KBase model GCF_000021925.1: Fatty acid biosynthesis
Organism: Desulfitobacterium hafniense DCB-2
20 reactions and 15 genes.
The model file names no subsystems; reactions are grouped by the subsystem or pathway that their identifiers have in BiGG, VMH, KEGG or MetaCyc, so a group may be only a fragment of its pathway.

1. biotin-carboxyl-carrier-protein:carbon-dioxide ligase (ADP-forming) (rxn06672_c0), EC 6.3.4.14
   ATP + H2CO3 + Holo-[carboxylase] <-> ADP + Phosphate + H+ + Carboxybiotin-carboxyl-carrier protein  (cytosol)
   Genes: DHAF_RS17500 and DHAF_RS00815

2. [Acyl-carrier-protein] acetyltransferase (rxn05458_c0)
   CoA + H+ + hexadecanoyl-acp <-> Palmitoyl-CoA + ACP  (cytosol)
   Genes: DHAF_RS19075

3. Malonyl-CoA:[acyl-carrier-protein] S-malonyltransferase (rxn05465_c0), EC 2.3.1.39, 2.3.1.85, 2.3.1.86
   H+ + Malonyl-CoA + ACP <-> CoA + Malonyl-acyl-carrierprotein-  (cytosol)
   Genes: DHAF_RS19075

4. butyryl-[acyl-carrier protein]:malonyl-[acyl-carrier-protein] C-acyltransferase (decarboxylating) (rxn05346_c0), EC 2.3.1.179, 2.3.1.180, 2.3.1.41
   Butyryl-ACP + Malonyl-acyl-carrierprotein- -> CO2 + 3-Oxohexanoyl-[acp] + ACP  (cytosol)
   Genes: DHAF_RS19085 and DHAF_RS19055

5. (3R)-3-Hydroxyhexanoyl-[acyl-carrier-protein]:NADP+ oxidoreductase (rxn05337_c0), EC 1.1.1.100, 2.3.1.85, 2.3.1.86
   NADP + D-3-Hydroxyhexanoyl-[acp] <-> NADPH + 3-Oxohexanoyl-[acp]  (cytosol)
   Genes: DHAF_RS16670 and DHAF_RS10450 and DHAF_RS03090 and DHAF_RS19070

6. acetyl-CoA:[acyl-carrier-protein] S-acetyltransferase (rxn05349_c0), EC 2.3.1.179, 2.3.1.180, 2.3.1.38
   Acetyl-CoA + ACP <-> CoA + Acetyl-ACP  (cytosol)
   Genes: DHAF_RS19085 and DHAF_RS19055

7. Acyl-[acyl-carrier-protein]:malonyl-[acyl-carrier-protein] C-acyltransferase (decarboxylating) (rxn05347_c0), EC 2.3.1.179, 2.3.1.180, 2.3.1.41
   Malonyl-acyl-carrierprotein- + Acetyl-ACP -> CO2 + Acetoacetyl-ACP + ACP  (cytosol)
   Genes: DHAF_RS19085 and DHAF_RS19055

8. (3R)-3-Hydroxybutanoyl-[acyl-carrier protein]:NADP+ oxidoreductase (rxn05339_c0), EC 1.1.1.100, 2.3.1.85, 2.3.1.86
   NADP + (R)-3-Hydroxybutanoyl-[acyl-carrier protein] <-> NADPH + Acetoacetyl-ACP  (cytosol)
   Genes: DHAF_RS19070 and DHAF_RS10450 and DHAF_RS03090 and DHAF_RS16670

9. hexanoyl-[acyl-carrier protein]:malonyl-[acyl-carrier-protein] C-acyltransferase (decarboxylating) (rxn05350_c0), EC 2.3.1.179, 2.3.1.180, 2.3.1.41
   H+ + Hexanoyl-ACP + Malonyl-acyl-carrierprotein- -> CO2 + 3-oxooctanoyl-acp + ACP  (cytosol)
   Genes: DHAF_RS19085 and DHAF_RS19055

10. (3R)-3-Hydroxyoctanoyl-[acyl-carrier-protein]:NADP+ oxidoreductase (rxn05341_c0), EC 1.1.1.100, 2.3.1.85, 2.3.1.86
   NADP + (R)-3-Hydroxyoctanoyl-[acyl-carrier protein] <-> NADPH + H+ + 3-oxooctanoyl-acp  (cytosol)
   Genes: DHAF_RS16670 and DHAF_RS10450 and DHAF_RS03090 and DHAF_RS19070

11. Decanoyl-[acyl-carrier protein]:malonyl-[acyl-carrier-protein] C-acyltransferase (decarboxylating) (rxn05348_c0), EC 2.3.1.179, 2.3.1.180, 2.3.1.41
   Decanoyl-ACP + Malonyl-acyl-carrierprotein- -> CO2 + 3-oxododecanoyl-acp + ACP  (cytosol)
   Genes: DHAF_RS19085 and DHAF_RS19055

12. (3R)-3-Hydroxydodecanoyl-[acyl-carrier-protein]:NADP+ oxidoreductase (rxn05340_c0), EC 1.1.1.100, 2.3.1.85, 2.3.1.86
   NADP + D-3-Hydroxydodecanoyl-[acp] <-> NADPH + 3-oxododecanoyl-acp  (cytosol)
   Genes: DHAF_RS19070 and DHAF_RS10450 and DHAF_RS03090 and DHAF_RS16670

13. dodecanoyl-[acyl-carrier-protein]:malonyl-[acyl-carrier-protein] C-acyltransferase (decarboxylating) (rxn05345_c0), EC 2.3.1.179, 2.3.1.180, 2.3.1.41
   Dodecanoyl-ACP + Malonyl-acyl-carrierprotein- -> CO2 + 3-oxotetradecanoyl-acp + ACP  (cytosol)
   Genes: DHAF_RS19085 and DHAF_RS19055

14. (3R)-3-Hydroxytetradecanoyl-[acyl-carrier-protein]:NADP+ oxidoreductase (rxn05342_c0), EC 1.1.1.100, 2.3.1.85, 2.3.1.86
   NADP + HMA <-> NADPH + 3-oxotetradecanoyl-acp  (cytosol)
   Genes: DHAF_RS03090 and DHAF_RS10450 and DHAF_RS19070 and DHAF_RS16670

15. Tetradecanoyl-[acyl-carrier protein]:malonyl-[acyl-carrier-protein] C-acyltransferase (decarboxylating) (rxn05344_c0), EC 2.3.1.179, 2.3.1.180, 2.3.1.41
   Myristoyl-ACP + Malonyl-acyl-carrierprotein- -> CO2 + 3-oxohexadecanoyl-acp + ACP  (cytosol)
   Genes: DHAF_RS19085 and DHAF_RS19055

16. (3R)-3-Hydroxypalmitoyl-[acyl-carrier-protein]:NADP+ oxidoreductase (rxn05336_c0), EC 1.1.1.100, 2.3.1.85, 2.3.1.86
   NADP + R-3-hydroxypalmitoyl-acyl-carrierprotein- <-> NADPH + 3-oxohexadecanoyl-acp  (cytosol)
   Genes: DHAF_RS19070 and DHAF_RS10450 and DHAF_RS03090 and DHAF_RS16670

17. Octanoyl-[acyl-carrier protein]:malonyl-[acyl-carrier-protein] C-acyltransferase (decarboxylating) (rxn05343_c0), EC 2.3.1.179, 2.3.1.180, 2.3.1.41
   Octanoyl-ACP + Malonyl-acyl-carrierprotein- -> CO2 + 3-oxodecanoyl-acp + ACP  (cytosol)
   Genes: DHAF_RS19085 and DHAF_RS19055

18. (3R)-3-Hydroxydecanoyl-[acyl-carrier-protein]:NADP+ oxidoreductase (rxn05338_c0), EC 1.1.1.100, 2.3.1.85, 2.3.1.86
   NADP + (R)-3-Hydroxydecanoyl-[acyl-carrier protein] <-> NADPH + H+ + 3-oxodecanoyl-acp  (cytosol)
   Genes: DHAF_RS03090 and DHAF_RS10450 and DHAF_RS19070 and DHAF_RS16670

19. fatty-acid--CoA ligase (hexadecenoate), peroxisomal (rxn09450_c0)
   ATP + CoA + hexadecenoate -> PPi + AMP + Hexadecenoyl-CoA  (cytosol)
   Genes: DHAF_RS01655 and DHAF_RS18135 and DHAF_RS17250 and DHAF_RS05135 and DHAF_RS22940 and DHAF_RS06300

20. Palmitate:CoA ligase (AMP-forming) (rxn00947_c0), EC 6.2.1.3
   ATP + CoA + Palmitate -> PPi + AMP + H+ + Palmitoyl-CoA  (cytosol)
   Genes: DHAF_RS01655 and DHAF_RS18135 and DHAF_RS05135 and DHAF_RS22940 and DHAF_RS17250 and DHAF_RS06300